Organism: Saccharomyces cerevisiae
Category: Metabolite Pathway / Metabolic

## Description
The biosynthesis of cardiolipin (CL) begins in the endoplasmic reticulum. Glycerone phosphate interacts with an NADPH resulting in the release of NADP and glycerol 3-phosphate. Glycerol 3-phosphate reacts with glycerol-3-phosphate O-acyltransferase resulting in the release of 1-acyl-sn-glycerol 3-phosphate (lysophosphatidic acid or LysoPA). The resulting compound reacts with an acyl-CoA via lysophosphatidate acyltransferase, resulting in the release of a phosphatidic acid (PA or 1,2-diacyl-sn-glycerol 3-phosphate). Phosphatidic acid is transported to the mitochondrial outer membrane. Once in, it gets transported into the mitochondrial inner membrane. The phosphatidic acid reacts with cytidine triphosphate through a phosphatidate cytidyltransferase resulting in the release of a CDP-diacylglycerol (CDP-DG). The resulting compound reacts with a glycerol 3-phosphate through a CDP-diacylglycerol-glycerol-3-phosphate 3-phosphatidyltransferase resulting in the release of cytidine monophosphate and phosphatidylglycerophosphate (PGP). PGP reacts with phosphatidylglycerophosphatase GEP4 resulting in the release of phosphatidylglycerol (PG). PG reacts with a CDP-DG through a cardiolipin synthase resulting in the release of CL and cytidine monophosphate. Cardiolipin remodelling begins with the removal of an acyl chain to form 1-monolysocardiolipin (1-MLCL) via the lipase Cld1p. This is followed by the enzyme Taz1p transferring an acyl chain from a phospholipid (e.g. phosphatidylcholine) to reform cardiolipin.

## Reactions and transport
1. Hydrogen Ion + Glycerone phosphate + NADPH => NADP + Glycerol 3-phosphate
2. (2E)-Hexadecenoyl-CoA + Glycerol 3-phosphate => Coenzyme A + 1-palmitoylglycerol 3-phosphate; catalysed by Glycerol-3-phosphate O-acyltransferase (GPT2, SCT1)
3. Palmityl-CoA + 1-palmitoylglycerol 3-phosphate => Coenzyme A + PA(12:0/16:1(11Z)); catalysed by oleoyl-CoA: lysophosphatidate acyltransferase (LOA1, ALE1, TGL4, SLC1, TGL5)
4. Transport: PA(12:0/16:1(11Z)) [Mitochondrial Outer Membrane] => PA(12:0/16:1(11Z)) [Inner Membrane]; transporter: Ups1/Mdm35p heterodimer (UPS1, MDM35)
5. Transport: PA(12:0/16:1(11Z)) [Endoplasmic Reticulum] => PA(12:0/16:1(11Z)) [Mitochondrial Outer Membrane]; transporter: ERMES COMPLEX (MMM1, MDM12, MDM10, MDM34)
6. Cytidine triphosphate + Hydrogen Ion + PA(12:0/16:1(11Z)) => Pyrophosphate + CDP-DG(12:0/16:1(11Z)); catalysed by Phosphatidate cytidylyltransferase (CDS1, TAM41); EC 2.7.7.41
7. Glycerol 3-phosphate + CDP-DG(12:0/16:1(11Z)) => Cytidine monophosphate + PGP(16:0/16:0) + Hydrogen Ion; catalysed by CDP-diacylglycerol--glycerol-3-phosphate 3-phosphatidyltransferase (PGS1); EC 2.7.8.5
8. Water + PGP(16:0/16:0) => PG(16:0/16:0) + Phosphate; catalysed by Phosphatidylglycerophosphatase GEP4, mitochondrial (GEP4); EC 3.1.3.27
9. PG(16:0/16:0) + CDP-DG(18:1(11Z)/26:0) => Cytidine monophosphate + Hydrogen Ion + CL(12:0/16:1(11Z)/18:1(11Z)/26:0); catalysed by Cardiolipin synthase (CMP-forming) (CRD1); EC 2.7.8.41
10. CL(12:0/16:1(11Z)/18:1(11Z)/26:0) => CL(12:0/16:1(11Z)/18:1(11Z)/26:0) (the change is not specified)
11. CL(12:0/16:1(11Z)/18:1(11Z)/26:0) => 1-MLCL(0:0/16:0/16:0/16:0); catalysed by lipase Cldp1 (CENPK1137D_3078)
12. 1-MLCL(0:0/16:0/16:0/16:0) => 2-MLCL(16:0/16:0/16:0/0:0)
13. 2-MLCL(16:0/16:0/16:0/0:0) => 2-MLCL(16:0/16:0/16:0/0:0) (the change is not specified)
14. 2-MLCL(16:0/16:0/16:0/0:0) => CL(12:0/16:1(11Z)/18:1(11Z)/26:0); catalysed by transacylase Taz1p (CENPK1137D_1833)

## Proteins
Glycerol-3-phosphate O-acyltransferase 2 (GPT2, P36148); Glycerol-3-phosphate O-acyltransferase 1 (SCT1, P32784); acyl-CoA:lyso-phospholipid acyltransferase (ALE1, Q08548); Probable 1-acyl-sn-glycerol-3-phosphate acyltransferase (SLC1, P33333); Lipase 4 (TGL4, P36165); Lysophosphatidic acid:oleoyl-CoA acyltransferase 1 (LOA1, Q06508); Lipase 5 (TGL5, Q12043); CDP-diacylglycerol--glycerol-3-phosphate 3-phosphatidyltransferase (PGS1, P25578); Phosphatidate cytidylyltransferase, mitochondrial (TAM41, P53230); Phosphatidylglycerophosphatase GEP4, mitochondrial (GEP4, P38812); Protein UPS1, mitochondrial (UPS1, Q05776); Mitochondrial distribution and morphology protein 34 (MDM34, P53083); Phosphatidate cytidylyltransferase (CDS1, P38221); Mitochondrial distribution and morphology protein 35 (MDM35, O60200); Maintenance of mitochondrial morphology protein 1 (MMM1, P41800); Mitochondrial distribution and morphology protein 10 (MDM10, P18409); Mitochondrial distribution and morphology protein 12 (MDM12, Q92328); Cardiolipin synthase (CMP-forming) (CRD1, Q07560); lipase Cldp1 (CENPK1137D_3078, N1P9W4); transacylase Taz1p (CENPK1137D_1833, N1NWI7)

## Metabolites
(2E)-Hexadecenoyl-CoA; 1-MLCL(0:0/16:0/16:0/16:0); 1-palmitoylglycerol 3-phosphate; 2-MLCL(16:0/16:0/16:0/0:0); CDP-DG(12:0/16:1(11Z)); CDP-DG(18:1(11Z)/26:0); CL(12:0/16:1(11Z)/18:1(11Z)/26:0); Coenzyme A; Cytidine monophosphate; Cytidine triphosphate; Glycerol 3-phosphate; Glycerone phosphate; Hydrogen Ion; NADP; NADPH; PA(12:0/16:1(11Z)); PG(16:0/16:0); PGP(16:0/16:0); Palmityl-CoA; Phosphate; Pyrophosphate; Water

## References
PMID 8196651, PMID 7961476, PMID 15210723, PMID 7476212, PMID 8789261, PMID 9169874, PMID 11544256, PMID 8196765, PMID 24374639, PMID 7608137, PMID 1332308, PMID 8972579, PMID 8203164

Pathway: Cardiolipin Biosynthesis CL(12:0/16:1(11Z)/18:1(11Z)/26:0) (SMP0006556, PW007354)